Valine, leucine, and isoleucine metabolism in Alistipes timonensis JC136
Subsystem of AGORA2 Alistipes timonensis JC136, a genome-scale metabolic model of Alistipes timonensis JC136, version 2.01. It holds 20 reactions and 12 genes.

reaction | equation | compartment | EC | gene rule | PMID
(R)-2,3-Dihydroxy-3-methylpentanoate:NADP+ oxidoreductase | (R)-2,3-Dihydroxy-3-methylpentanoate + NADP+ ⇌ (R)-3-Hydroxy-3-methyl-2-oxopentanoate + H+ + NADPH | cytosol | 1.1.1.86 | ilvC | -
(S)-2-Aceto-2-hydroxybutanoate isomerase | (S)-2-Aceto-2-hydroxybutanoate ⇌ (R)-3-Hydroxy-3-methyl-2-oxopentanoate | cytosol | 1.1.1.86, 5.4.99.3 | ilvC | -
dihydroxy-acid dehydratase (2,3-dihydroxy-3-methylbutanoate) | (R)-2,3-Dihydroxy-3-methylbutanoate → 3-methyl-2-oxobutanoate + H2O | cytosol | 4.2.1.9 | ilvD | -
3-methyl-2-oxobutanoate synthase | 3-Carboxy-3-hydroxy-4-methylpentanoate + CoA + H+ ⇌ 3-methyl-2-oxobutanoate + Acetyl-CoA + H2O | cytosol | 2.3.3.13, 4.1.3.12 | BLU78_RS00625 or BLU78_RS07990 | -
Valine Transaminase | 2-Oxoglutarate + L-valine ⇌ 3-methyl-2-oxobutanoate + L-glutamate | cytosol | 2.6.1.42, 2.6.1.6 | BLU78_RS05865 | -
Isoleucine Transaminase | 2-Oxoglutarate + L-isoleucine ⇌ 3-methyl-2-oxopentanoate + L-glutamate | cytosol | 2.6.1.42 | BLU78_RS05865 | -
2-oxoisovalerate dehydrogenase (acylating; 3-methyl-2-oxopentanoate) | 3-methyl-2-oxopentanoate + CoA + NAD+ → 2-methylbutanoyl-CoA(4-) + CO2 + NADH | cytosol | 1.2.1.25 | - | -
Leucine Transaminase | 2-Oxoglutarate + L-leucine ⇌ 4-methyl-2-oxopentanoate + L-glutamate | cytosol | 2.6.1.42, 2.6.1.6, 2.6.1.67 | BLU78_RS05865 | -
2-oxoisovalerate dehydrogenase (acylating; 4-methyl-2-oxopentaoate) | 4-methyl-2-oxopentanoate + CoA + NAD+ ⇌ CO2 + Isovaleryl-CoA + NADH | cytosol | 1.2.1.25 | - | -
Dihydroxy-acid dehydratase (2,3-dihydroxy-3-methylpentanoate) | (R)-2,3-Dihydroxy-3-methylpentanoate → 3-methyl-2-oxopentanoate + H2O | cytosol | 4.2.1.9 | ilvD | -
3-isopropylmalate dehydrogenase (EC 1.1.1.85) | 3-Carboxy-2-hydroxy-4-methylpentanoate + NAD+ ⇌ 3-Carboxy-4-methyl-2-oxopentanoate + H+ + NADH | cytosol | 1.1.1.85 | leuB | -
3-isopropylmalate dehydratase | 3-Carboxy-2-hydroxy-4-methylpentanoate ⇌ 2-Isopropylmaleate + H2O | cytosol | 4.2.1.33 | leuD or leuC or (leuD and leuC) | -
2-isopropylmalate hydratase | 2-Isopropylmaleate + H2O ⇌ 3-Carboxy-3-hydroxy-4-methylpentanoate | cytosol | 4.2.1.33 | leuD or leuC or (leuC and leuD) | -
ketol-acid reductoisomerase (2,3-dihydroxy-3-methylbutanoate) | (R)-2,3-Dihydroxy-3-methylbutanoate + NADP+ ⇌ (S)-2-Acetolactate + H+ + NADPH | cytosol | 1.1.1.86 | ilvC | -
2-Acetolactate pyruvate-lyase (carboxylating) | (S)-2-Acetolactate + Thiamine diphosphate ⇌ Hydroxy ethyl Thiamin diphosphate + Pyruvate | cytosol | 2.2.1.6 | ilvB and ilvN | -
(S)-2-Aceto-2-hydroxybutanoate pyruvate-lyase (carboxylating) | 2-Oxobutanoate + Hydroxy ethyl Thiamin diphosphate ⇌ (S)-2-Aceto-2-hydroxybutanoate + Thiamine diphosphate | cytosol | 2.2.1.6 | ilvB and ilvN | -
pyruvatethiamin diphosphate acetaldehydetransferase | H+ + Pyruvate + Thiamine diphosphate → CO2 + Hydroxy ethyl Thiamin diphosphate | cytosol | 2.2.1.6 | ilvB and ilvN | -
(S)-2-Acetolactate isomerase | (S)-2-Acetolactate ⇌ 2-Oxo-3-hydroxyisovalerate | cytosol | 5.4.99.3, 1.1.1.86 | ilvC | -
ketol-acid reductoisomerase (2,3-dihydroxy-3-methylbutanoate) | (R)-2,3-Dihydroxy-3-methylbutanoate + NADP+ ⇌ 2-Oxo-3-hydroxyisovalerate + H+ + NADPH | cytosol | 1.1.1.86 | ilvC | -
Methylmalonyl Coenzyme A Decarboxylase | H+ + (S)-methylmalonyl-CoA(5-) → CO2 + Propanoyl-CoA | cytosol | 4.1.1.9 | BLU78_RS12265 or BLU78_RS07835 | -

Genes: ilvC, BLU78_RS00625, BLU78_RS07990, ilvB, ilvN, ilvD, BLU78_RS05865, leuB, leuD, leuC, BLU78_RS12265, BLU78_RS07835